One subsystem of bigg_iLJ478-sbml3 (dengxiao01/model_contorl), a genome-scale metabolic model of Thermotoga maritima MSB8: 16 reactions and 6 genes.
The model file names no subsystems; reactions are grouped by the subsystem or pathway that their identifiers have in BiGG, VMH, KEGG or MetaCyc, so a group may be only a fragment of its pathway.

1. mnxr96373c3
   acetoacetyl-[acp] + 3 carboxyacetyl-[acyl-carrier protein] + 8 NADPH → 3 CO2 + 8 NADP(+) + 3 sulfaniumyl group + Decanoyl-ACP (n-C10:0ACP) + 4 H2O  (cytoplasm)
   Genes: (fabG;TM_1724 and fabZ;TM_0801 and TM_0798 and TM_0800 and TM_0802) or (fabZ;TM_0801 and TM_0798 and TM_0800 and TM_0802 and TM_1169)
   MetaNetX MNXR96373

2. mnxr99388c3
   carboxyacetyl-[acyl-carrier protein] + 2 NADPH + Decanoyl-ACP (n-C10:0ACP) → CO2 + 2 NADP(+) + Dodecanoyl-[acyl-carrier protein] + sulfaniumyl group + H2O  (cytoplasm)
   Genes: (fabG;TM_1724 and fabZ;TM_0801 and TM_0798 and TM_0800 and TM_0802) or (fabZ;TM_0801 and TM_0798 and TM_0800 and TM_0802 and TM_1169)
   MetaNetX MNXR99388

3. mnxr99392c3
   Dodecanoyl-[acyl-carrier protein] + carboxyacetyl-[acyl-carrier protein] + 2 NADPH → CO2 + 2 NADP(+) + myristoyl-[acyl-carrier protein] + sulfaniumyl group + H2O  (cytoplasm)
   Genes: (fabG;TM_1724 and fabZ;TM_0801 and TM_0798 and TM_0800 and TM_0802) or (fabZ;TM_0801 and TM_0798 and TM_0800 and TM_0802 and TM_1169)
   MetaNetX MNXR99392

4. mnxr100926c3
   myristoyl-[acyl-carrier protein] + carboxyacetyl-[acyl-carrier protein] + NADPH → CO2 + NADP(+) + R-3-hydroxypalmitoyl-[acyl-carrier protein] + sulfaniumyl group  (cytoplasm)
   Genes: (fabG;TM_1724 and fabZ;TM_0801 and TM_0798 and TM_0800 and TM_0802) or (fabZ;TM_0801 and TM_0798 and TM_0800 and TM_0802 and TM_1169)
   MetaNetX MNXR100926

5. mnxr99398c3
   myristoyl-[acyl-carrier protein] + carboxyacetyl-[acyl-carrier protein] + 2 NADPH → CO2 + 2 NADP(+) + palmitoyl-[acyl-carrier protein] (OLD) + sulfaniumyl group + H2O  (cytoplasm)
   Genes: (fabG;TM_1724 and fabZ;TM_0801 and TM_0798 and TM_0800 and TM_0802) or (fabZ;TM_0801 and TM_0798 and TM_0800 and TM_0802 and TM_1169)
   MetaNetX MNXR99398

6. mnxr100927c3
   palmitoyl-[acyl-carrier protein] (OLD) + carboxyacetyl-[acyl-carrier protein] + NADPH → CO2 + NADP(+) + (R)-3-Hydroxyoctadecanoyl-[acyl-carrier protein] + sulfaniumyl group  (cytoplasm)
   Genes: (fabG;TM_1724 and fabZ;TM_0801 and TM_0798 and TM_0800 and TM_0802) or (fabZ;TM_0801 and TM_0798 and TM_0800 and TM_0802 and TM_1169)
   MetaNetX MNXR100927

7. mnxr99404c3
   palmitoyl-[acyl-carrier protein] (OLD) + carboxyacetyl-[acyl-carrier protein] + 2 NADPH → CO2 + Octadecanoyl-ACP (n-C18:0ACP) + 2 NADP(+) + sulfaniumyl group + H2O  (cytoplasm)
   Genes: (fabG;TM_1724 and fabZ;TM_0801 and TM_0798 and TM_0800 and TM_0802) or (fabZ;TM_0801 and TM_0798 and TM_0800 and TM_0802 and TM_1169)
   MetaNetX MNXR99404

8. mnxr99421c3
   Octadecanoyl-ACP (n-C18:0ACP) + carboxyacetyl-[acyl-carrier protein] + 2 NADPH → CO2 + Eicosanoyl-ACP (n-C20:0) + 2 NADP(+) + sulfaniumyl group + H2O  (cytoplasm)
   Genes: (fabG;TM_1724 and fabZ;TM_0801 and TM_0798 and TM_0800 and TM_0802) or (fabZ;TM_0801 and TM_0798 and TM_0800 and TM_0802 and TM_1169)
   MetaNetX MNXR99421

9. mnxr99423c3
   Eicosanoyl-ACP (n-C20:0) + carboxyacetyl-[acyl-carrier protein] + 2 NADPH → CO2 + Docosanoyl-ACP (n-C22:0) + 2 NADP(+) + sulfaniumyl group + H2O  (cytoplasm)
   Genes: (fabG;TM_1724 and fabZ;TM_0801 and TM_0798 and TM_0800 and TM_0802) or (fabZ;TM_0801 and TM_0798 and TM_0800 and TM_0802 and TM_1169)
   MetaNetX MNXR99423

10. mnxr99425c3
   Docosanoyl-ACP (n-C22:0) + carboxyacetyl-[acyl-carrier protein] + 2 NADPH → CO2 + Tetracosanoyl-ACP (n-C24:0) + 2 NADP(+) + sulfaniumyl group + H2O  (cytoplasm)
   Genes: (fabG;TM_1724 and fabZ;TM_0801 and TM_0798 and TM_0800 and TM_0802) or (fabZ;TM_0801 and TM_0798 and TM_0800 and TM_0802 and TM_1169)
   MetaNetX MNXR99425

11. mnxr99424c3
   Eicosanoyl-ACP (n-C20:0) + carboxyacetyl-[acyl-carrier protein] + NADPH → CO2 + Dosa-11-enoyl-ACP (n-C20:1) + NADP(+) + sulfaniumyl group + H2O  (cytoplasm)
   Genes: (fabG;TM_1724 and fabZ;TM_0801 and TM_0798 and TM_0800 and TM_0802) or (fabZ;TM_0801 and TM_0798 and TM_0800 and TM_0802 and TM_1169)
   MetaNetX MNXR99424

12. mnxr99422c3
   Octadecanoyl-ACP (n-C18:0ACP) + carboxyacetyl-[acyl-carrier protein] + NADPH → CO2 + Cis-eicosa-11-enoyl-[acyl-carrier protein] (n-C20:1) + NADP(+) + sulfaniumyl group + H2O  (cytoplasm)
   Genes: (fabG;TM_1724 and fabZ;TM_0801 and TM_0798 and TM_0800 and TM_0802) or (fabZ;TM_0801 and TM_0798 and TM_0800 and TM_0802 and TM_1169)
   MetaNetX MNXR99422

13. mnxr99419c3
   palmitoyl-[acyl-carrier protein] (OLD) + carboxyacetyl-[acyl-carrier protein] + NADPH → CO2 + NADP(+) + sulfaniumyl group + Cis-octadec-11-enoyl-[acyl-carrier protein] (n-C18:1) + H2O  (cytoplasm)
   Genes: (fabG;TM_1724 and fabZ;TM_0801 and TM_0798 and TM_0800 and TM_0802) or (fabZ;TM_0801 and TM_0798 and TM_0800 and TM_0802 and TM_1169)
   MetaNetX MNXR99419

14. mnxr99420c3
   palmitoyl-[acyl-carrier protein] (OLD) + carboxyacetyl-[acyl-carrier protein] → CO2 + Octadecynoyl ACP n C182ACP + sulfaniumyl group + H2O  (cytoplasm)
   Genes: (fabG;TM_1724 and fabZ;TM_0801 and TM_0798 and TM_0800 and TM_0802) or (fabZ;TM_0801 and TM_0798 and TM_0800 and TM_0802 and TM_1169)
   MetaNetX MNXR99420

15. mnxr99418c3
   myristoyl-[acyl-carrier protein] + carboxyacetyl-[acyl-carrier protein] + NADPH → CO2 + NADP(+) + sulfaniumyl group + Cis-hexadec-9-enoyl-[acyl-carrier protein] (n-C16:1) + H2O  (cytoplasm)
   Genes: (fabG;TM_1724 and fabZ;TM_0801 and TM_0798 and TM_0800 and TM_0802) or (fabZ;TM_0801 and TM_0798 and TM_0800 and TM_0802 and TM_1169)
   MetaNetX MNXR99418

16. mnxr99417c3
   Dodecanoyl-[acyl-carrier protein] + carboxyacetyl-[acyl-carrier protein] + NADPH → CO2 + Cis-tetradec-7-enoyl-[acyl-carrier protein] (n-C14:1) + NADP(+) + sulfaniumyl group + H2O  (cytoplasm)
   Genes: (fabG;TM_1724 and fabZ;TM_0801 and TM_0798 and TM_0800 and TM_0802) or (fabZ;TM_0801 and TM_0798 and TM_0800 and TM_0802 and TM_1169)
   MetaNetX MNXR99417

Genes: fabG;TM_1724, fabZ;TM_0801, TM_0798, TM_0800, TM_0802, TM_1169

Subsystem: Fatty acid synthesis